One subsystem of Path2Models BMID000000140593, a genome-scale metabolic model of Pusillimonas sp. (strain T7-7): 1 reaction and 1 gene.
The model assigns no subsystems; reactions are grouped by the KEGG pathway of their KEGG reaction, so a group may be only a fragment of its pathway. Arrows are two-way because the pipeline did not curate directions.

1. delta2-isopentenyl-diphosphate:tRNA isopentenyltransferase, EC 2.5.1.75, 2.5.1.8
   Dimethylallyl diphosphate + polynucleotide <-> diphosphate(3-) + tRNA containing 6-isopentenyladenosine  (intracellular)
   Genes: PT7_0064
   KEGG R01122

Subsystem: Zeatin biosynthesis